GCA_001025215.1 (dienerlab/2026_strain_course): L-tyrosine biosynthesis I
Organism: an organism or community that the file does not name
12 reactions and 2 genes.

reaction | equation | compartment | EC | gene rule | PMID
rxn11208_c0: methionine aminotransferase | L-Tyrosine + 4-methylthio 2-oxobutyrate ⇌ L-Methionine + p-hydroxyphenylpyruvate | cytosol | 2.6.1.1, 2.6.1.57, 2.6.1.5, 2.6.1.27 | AP012330_1_197 or AP012330_1_247 | -
rxn05108_c0: 2-keto-4-methylthiobutyrate transamination | L-Glutamate + 4-methylthio 2-oxobutyrate ⇌ 2-Oxoglutarate + L-Methionine | cytosol | 2.6.1.1, 2.6.1.57, 2.6.1.27 | AP012330_1_197 or AP012330_1_247 | -
rxn00260_c0: L-Aspartate:2-oxoglutarate aminotransferase | 2-Oxoglutarate + L-Aspartate ⇌ L-Glutamate + Oxaloacetate | cytosol | 2.6.1.1, 2.6.1.57, 2.6.1.27 | AP012330_1_197 or AP012330_1_247 | -
rxn00483_c0: L-Tryptophan:2-oxoglutarate aminotransferase | 2-Oxoglutarate + L-Tryptophan ⇌ L-Glutamate + Indolepyruvate | cytosol | 2.6.1.1, 2.6.1.57, 2.6.1.27 | AP012330_1_197 or AP012330_1_247 | -
rxn00493_c0: L-Phenylalanine:2-oxoglutarate aminotransferase | 2-Oxoglutarate + L-Phenylalanine ⇌ L-Glutamate + Phenylpyruvate | cytosol | 2.6.1.1, 2.6.1.57, 2.6.1.27 | AP012330_1_197 or AP012330_1_247 | -
rxn00527_c0: L-Tyrosine:2-oxoglutarate aminotransferase | 2-Oxoglutarate + L-Tyrosine ⇌ L-Glutamate + p-hydroxyphenylpyruvate | cytosol | 2.6.1.1, 2.6.1.57, 2.6.1.27 | AP012330_1_197 or AP012330_1_247 | -
rxn00647_c0: L-Cysteine:2-oxoglutarate aminotransferase | 2-Oxoglutarate + L-Cysteine ⇌ L-Glutamate + Mercaptopyruvate | cytosol | 2.6.1.1, 2.6.1.57, 2.6.1.27 | AP012330_1_197 or AP012330_1_247 | -
rxn01757_c0: L-Cysteate:2-oxoglutarate aminotransferase | 2-Oxoglutarate + L-Cysteate ⇌ L-Glutamate + 3-Sulfopyruvate | cytosol | 2.6.1.1, 2.6.1.57, 2.6.1.27 | AP012330_1_197 or AP012330_1_247 | -
rxn01906_c0: 3-Sulfino-L-alanine:2-oxoglutarate aminotransferase | 2-Oxoglutarate + 3-Sulfinoalanine ⇌ L-Glutamate + 3-Sulfinopyruvate | cytosol | 2.6.1.1, 2.6.1.57, 2.6.1.27 | AP012330_1_197 or AP012330_1_247 | -
rxn01947_c0: 5-Hydroxy-L-tryptophan:2-oxoglutarate aminotransferase | 2-Oxoglutarate + 5-Hydroxy-L-tryptophan ⇌ L-Glutamate + 5-Hydroxyindolepyruvate | cytosol | 2.6.1.1, 2.6.1.57, 2.6.1.27 | AP012330_1_197 or AP012330_1_247 | -
rxn15507_c0: L-erythro-4-Hydroxyglutamate:2-oxoglutarate aminotransferase | 2-Oxoglutarate + (2S,4R)-2-amino-4-hydroxypentanedioate ⇌ L-Glutamate + (2R)-2-hydroxy-4-oxopentanedioate | cytosol | 2.6.1.1, 2.6.1.57, 2.6.1.27 | AP012330_1_197 or AP012330_1_247 | -
rxn01270_c0: L-arogenate:2-oxoglutarate aminotransferase | Oxaloacetate + Pretyrosine ⇌ L-Aspartate + Prephenate | cytosol | 2.6.1.1, 2.6.1.57, 2.6.1.27 | AP012330_1_197 or AP012330_1_247 | -